One subsystem of 1896989.0 (lanl/friendlyNets), a genome-scale metabolic model of Clostridium sp. CAG:354_28_25: 23 reactions and 9 genes.
The model file names no subsystems; reactions are grouped by the subsystem or pathway that their identifiers have in BiGG, VMH, KEGG or MetaCyc, so a group may be only a fragment of its pathway.

reaction | equation | compartment | EC | gene rule | PMID
(3R)-3-Hydroxybutanoyl-[acyl-carrier-protein] hydro-lyase | (R)-3-Hydroxyoctanoyl-[acyl-carrier protein] ⇌ (2E)-Octenoyl-[acp] + H2O | cytosol | 2.3.1.85, 2.3.1.86, 4.2.1.58 | OKZ60601.1 | -
(3R)-3-Hydroxybutanoyl-[acyl-carrier-protein] hydro-lyase | (R)-3-Hydroxybutanoyl-[acyl-carrier protein] ⇌ But-2-enoyl-[acyl-carrier protein] + H2O | cytosol | 4.2.1.58 | OKZ60601.1 | -
(3R)-3-Hydroxypalmitoyl-[acyl-carrier-protein] hydro-lyase | HMA ⇌ (2E)-Tetradecenoyl-[acp] + H2O | cytosol | 2.3.1.85, 2.3.1.86, 4.2.1.59 | OKZ60601.1 | -
(3R)-3-Hydroxypalmitoyl-[acyl-carrier-protein]:NADP+ oxidoreductase | R-3-hydroxypalmitoyl-acyl-carrierprotein- + NADP ⇌ 3-oxohexadecanoyl-acp + NADPH | cytosol | 1.1.1.100, 2.3.1.85, 2.3.1.86 | OKZ60598.1 | -
(3R)-3-Hydroxydodecanoyl-[acyl-carrier-protein]:NADP+ oxidoreductase | D-3-Hydroxydodecanoyl-[acp] + NADP ⇌ NADPH + 3-oxododecanoyl-acp | cytosol | 1.1.1.100, 2.3.1.85, 2.3.1.86 | OKZ60598.1 | -
(3R)-3-Hydroxydecanoyl-[acyl-carrier-protein]:NADP+ oxidoreductase | (R)-3-Hydroxydecanoyl-[acyl-carrier protein] + NADP ⇌ 3-oxodecanoyl-acp + NADPH + H+ | cytosol | 1.1.1.100, 2.3.1.85, 2.3.1.86 | OKZ60598.1 | -
(3R)-3-Hydroxyhexanoyl-[acyl-carrier-protein]:NADP+ oxidoreductase | D-3-Hydroxyhexanoyl-[acp] + NADP ⇌ NADPH + 3-Oxohexanoyl-[acp] | cytosol | 1.1.1.100, 2.3.1.85, 2.3.1.86 | OKZ60598.1 | -
(3R)-3-Hydroxybutanoyl-[acyl-carrier-protein] hydro-lyase | D-3-Hydroxyhexanoyl-[acp] ⇌ (2E)-Hexenoyl-[acp] + H2O | cytosol | 2.3.1.85, 2.3.1.86, 4.2.1.58 | OKZ60601.1 | -
(3R)-3-Hydroxybutanoyl-[acyl-carrier protein]:NADP+ oxidoreductase | NADP + (R)-3-Hydroxybutanoyl-[acyl-carrier protein] ⇌ NADPH + Acetoacetyl-ACP | cytosol | 1.1.1.100, 2.3.1.85, 2.3.1.86 | OKZ60598.1 | -
Palmitate:CoA ligase (AMP-forming) | ATP + CoA + Palmitate → Palmitoyl-CoA + PPi + AMP + H+ | cytosol | 6.2.1.3 | OKZ60748.1 or OKZ60380.1 or OKZ60391.1 | -
(3R)-3-Hydroxytetradecanoyl-[acyl-carrier-protein]:NADP+ oxidoreductase | NADP + HMA ⇌ NADPH + 3-oxotetradecanoyl-acp | cytosol | 1.1.1.100, 2.3.1.85, 2.3.1.86 | OKZ60598.1 | -
(3R)-3-Hydroxybutanoyl-[acyl-carrier-protein] hydro-lyase | D-3-Hydroxydodecanoyl-[acp] ⇌ (2E)-Dodecenoyl-[acp] + H2O | cytosol | 2.3.1.85, 2.3.1.86, 4.2.1.58 | OKZ60601.1 | -
(3R)-3-Hydroxyoctanoyl-[acyl-carrier-protein]:NADP+ oxidoreductase | NADP + (R)-3-Hydroxyoctanoyl-[acyl-carrier protein] ⇌ NADPH + H+ + 3-oxooctanoyl-acp | cytosol | 1.1.1.100, 2.3.1.85, 2.3.1.86 | OKZ60598.1 | -
butyryl-[acyl-carrier protein]:malonyl-[acyl-carrier-protein] C-acyltransferase (decarboxylating) | Butyryl-ACP + Malonyl-acyl-carrierprotein- → CO2 + 3-Oxohexanoyl-[acp] + ACP | cytosol | 2.3.1.179, 2.3.1.180, 2.3.1.41 | OKZ60599.1 | -
Malonyl-CoA:[acyl-carrier-protein] S-malonyltransferase | Malonyl-CoA + H+ + ACP ⇌ CoA + Malonyl-acyl-carrierprotein- | cytosol | 2.3.1.39, 2.3.1.85, 2.3.1.86 | OKZ60941.1 or OKZ60597.1 | -
hexanoyl-[acyl-carrier protein]:malonyl-[acyl-carrier-protein] C-acyltransferase (decarboxylating) | Hexanoyl-ACP + H+ + Malonyl-acyl-carrierprotein- → 3-oxooctanoyl-acp + CO2 + ACP | cytosol | 2.3.1.179, 2.3.1.180, 2.3.1.41 | OKZ60599.1 | -
acetyl-CoA:[acyl-carrier-protein] S-acetyltransferase | Acetyl-CoA + ACP ⇌ CoA + Acetyl-ACP | cytosol | 2.3.1.179, 2.3.1.180, 2.3.1.38 | OKZ60941.1 | -
Acyl-[acyl-carrier-protein]:malonyl-[acyl-carrier-protein] C-acyltransferase (decarboxylating) | Acetyl-ACP + Malonyl-acyl-carrierprotein- → CO2 + Acetoacetyl-ACP + ACP | cytosol | 2.3.1.179, 2.3.1.180, 2.3.1.41 | OKZ60599.1 | -
FabH | Acetyl-CoA + Malonyl-acyl-carrierprotein- → Acetoacetyl-ACP + CoA + CO2 | cytosol | 2.3.1.180 | OKZ60596.1 | -
Decanoyl-[acyl-carrier protein]:malonyl-[acyl-carrier-protein] C-acyltransferase (decarboxylating) | Decanoyl-ACP + Malonyl-acyl-carrierprotein- → 3-oxododecanoyl-acp + CO2 + ACP | cytosol | 2.3.1.179, 2.3.1.180, 2.3.1.41 | OKZ60599.1 | -
dodecanoyl-[acyl-carrier-protein]:malonyl-[acyl-carrier-protein] C-acyltransferase (decarboxylating) | Dodecanoyl-ACP + Malonyl-acyl-carrierprotein- → 3-oxotetradecanoyl-acp + CO2 + ACP | cytosol | 2.3.1.179, 2.3.1.180, 2.3.1.41 | OKZ60599.1 | -
Tetradecanoyl-[acyl-carrier protein]:malonyl-[acyl-carrier-protein] C-acyltransferase (decarboxylating) | Myristoyl-ACP + Malonyl-acyl-carrierprotein- → CO2 + 3-oxohexadecanoyl-acp + ACP | cytosol | 2.3.1.179, 2.3.1.180, 2.3.1.41 | OKZ60599.1 | -
Octanoyl-[acyl-carrier protein]:malonyl-[acyl-carrier-protein] C-acyltransferase (decarboxylating) | Octanoyl-ACP + Malonyl-acyl-carrierprotein- → CO2 + 3-oxodecanoyl-acp + ACP | cytosol | 2.3.1.179, 2.3.1.180, 2.3.1.41 | OKZ60599.1 | -

Genes: OKZ60601.1, OKZ60599.1, OKZ60596.1, OKZ60598.1, OKZ60941.1, OKZ60597.1, OKZ60748.1, OKZ60380.1, OKZ60391.1

Subsystem: Fatty acid biosynthesis